A KEGG organism pathway
Organism: Variovorax paradoxus S110 (Prokaryotes > Bacteria > Betaproteobacteria > Variovorax)
The steps and any description are KEGG's general ones. This genome's genes are matched to them by orthology.

Reactions:
  L-Glutamate => L-Glutamyl 5-phosphate. ATP + L-Glutamate <=> ADP + L-Glutamyl 5-phosphate (R00239, EC 2.7.2.11). Catalysed by glutamate 5-kinase: Vapar_4215.
  L-Glutamyl 5-phosphate => L-Glutamate 5-semialdehyde. L-Glutamate 5-semialdehyde + Orthophosphate + NADP+ <=> L-Glutamyl 5-phosphate + NADPH + H+ (R03313, EC 1.2.1.41). Catalysed by glutamate-5-semialdehyde dehydrogenase: Vapar_0425.

This pathway is Carbapenem biosynthesis - Variovorax paradoxus S110.
KEGG pathway vap00332
Class: Metabolism > Biosynthesis of other secondary metabolites

Carbapenems are broad-spectrum beta-lactam antibiotics, which are often considered as the antibiotics of last resort. A naturally occurring carbapenem, thienamycin, was first discovered in Streptomyces cattleya. This diagram shows how a simple carbapenem, carbapenem-3-carboxylate, is synthesized from malonyl-CoA and pyrroline-5-carboxylate. For structurally complex carbapenems, such as thienamycin, olivanic acid, epi-thienamycin and carbapenems of the OA-6129 group, uncertainty remains about the mechanism and timing for the inversion of the C-5 carbapenam bridgehead, the desaturation of the C-2/C-3 bond and the attachment of the C-2 and C-6 side chains.
